Porphyrin and chlorophyll metabolism in Lactiplantibacillus plantarum
Subsystem of Lactobacillus plantarum strain Nizo2485 (Tjmoutinho/Lactobacillus), a genome-scale metabolic model of Lactiplantibacillus plantarum. It holds 17 reactions and 4 genes.
The model file names no subsystems; reactions are grouped by the subsystem or pathway that their identifiers have in BiGG, VMH, KEGG or MetaCyc, so a group may be only a fragment of its pathway.

1. L-Glutamate:tRNA(Glu) ligase (AMP-forming) (rxn06937_c), EC 6.1.1.17, 6.1.1.24
   ATP + L-Glutamate + tRNA-Glu -> PPi + AMP + H+ + L-Glutamyl-tRNA-Glu  (cytosol)
   Genes: 1590_._204_._peg_._930

2. precorrin-8X methylmutase (rxn04052_c), EC 5.4.1.2, 5.4.99.60
   2 H+ + Cobalt-precorrin 8 <-> Cobyrinate  (cytosol)
   Genes: 1590_._204_._peg_._2166

3. Precorrin 8X 11,12-methylmutase (rxn03512_c), EC 5.4.1.2, 5.4.99.61
   3 H+ + Precorrin 8 <-> Hydrogenobyrinate  (cytosol)
   Genes: 1590_._204_._peg_._2166

4. protoheme ferro-lyase (protoporphyrin-forming) (rxn00224_c), EC 4.99.1.1
   Protoporphyrin + Fe2+ <-> Heme + 2 H+  (cytosol)
   Genes: 1590_._204_._peg_._1173

5. Nicotinate-nucleotide:dimethylbenzimidazole phospho-D-ribosyltransferase (rxn02897_c), EC 2.4.2.21
   Nicotinate ribonucleotide + Dimethylbenzimidazole -> H+ + Niacin + alpha-Ribazole 5'-phosphate  (cytosol)

6. alpha-ribazole 5-phosphate phosphatase (rxn03150_c), EC 3.1.3.73
   H2O + alpha-Ribazole 5'-phosphate -> Phosphate + alpha-Ribazole  (cytosol)

7. Adenosylcobalamin 5'-phosphate synthase (rxn03538_c), EC 2.7.8.26
   alpha-Ribazole + Adenosylcobinamide-GDP -> H+ + GMP + Calomide  (cytosol)

8. ATP:cobinamide Cobeta-adenosyltransferase (rxn05029_c), EC 2.5.1.17
   ATP + H+ + Cobinamide -> Triphosphate + Adenosyl cobinamide  (cytosol)

9. Adenosyl cobinamide kinase (rxn03536_c), EC 2.7.1.156
   ATP + Adenosyl cobinamide <-> ADP + H+ + Adenosyl cobinamide phosphate  (cytosol)
   Genes: 1590_._204_._peg_._1561

10. rxn04413 (rxn04413_c), EC 2.7.1.156
   GTP + Adenosyl cobinamide <-> GDP + H+ + Adenosyl cobinamide phosphate  (cytosol)
   Genes: 1590_._204_._peg_._1561

11. Adenosyl cobinamide phosphate guanyltransferase (rxn03537_c), EC 2.7.7.62
   GTP + Adenosyl cobinamide phosphate -> PPi + H+ + Adenosylcobinamide-GDP  (cytosol)

12. Protoporphyrinogen-IX:oxygen oxidoreductase (rxn02304_c), EC 1.3.3.4
   6 H2O + 2 Protoporphyrin -> 3 O2 + 2 ProtoporphyrinogenIX  (cytosol)

13. Coproporphyrinogen:oxygen oxidoreductase(decarboxylating) (rxn02303_c), EC 1.3.3.3
   2 H2O + 2 CO2 + ProtoporphyrinogenIX -> O2 + 2 H+ + CoproporphyrinogenIII  (cytosol)

14. Uroporphyrinogen-III carboxy-lyase (rxn02288_c), EC 4.1.1.37
   4 CO2 + CoproporphyrinogenIII -> 4 H+ + UroporphyrinogenIII  (cytosol)

15. S-Adenosyl-L-methionine:uroporphyrin-III C-methyltransferase (rxn02287_c), EC 2.1.1.107
   2 S-Adenosyl-L-methionine + UroporphyrinogenIII -> 2 S-Adenosyl-homocysteine + H+ + Precorrin 2  (cytosol)

16. S-Adenosyl-L-methionine:uroporphyrin-III C-methyltransferase (rxn02774_c), EC 1.3.1.76
   NAD + Precorrin 2 -> NADH + 2 H+ + Sirohydrochlorin  (cytosol)

17. S-Adenosyl-L-methionine:uroporphyrin-III C-methyltransferase (rxn02056_c), EC 4.99.1.4
   Sirohydrochlorin + Fe2+ -> 2 H+ + Siroheme  (cytosol)